One subsystem of P3_H11 (Mvgnu/glyclact), a genome-scale metabolic model of an organism or community that the file does not name: 16 reactions and 14 genes.
The model file names no subsystems; reactions are grouped by the subsystem or pathway that their identifiers have in BiGG, VMH, KEGG or MetaCyc, so a group may be only a fragment of its pathway.

- L-Aspartate + ATP <=> 4-Phospho-L-aspartate + ADP in the cytosol. Aspartate kinase (EC 2.7.2.4), encoded by FBBCLEJG_01449.
- L-Aspartate 4-semialdehyde + NADP+ + Phosphate <=> 4-Phospho-L-aspartate + H+ + NADPH in the cytosol. Aspartate-semialdehyde dehydrogenase (EC 1.2.1.11), encoded by FBBCLEJG_00787.
- L-Allo-threonine + NADP+ <=> L-2-Amino-3-oxobutanoate + H+ + NADPH in the cytosol. L-allo-threonine dehydrogenase (EC 1.1.1.381), encoded by FBBCLEJG_01765 or FBBCLEJG_01822.
- L-Homoserine + NADP+ <=> L-Aspartate 4-semialdehyde + H+ + NADPH in the cytosol. Homoserine dehydrogenase (NADPH) (EC 1.1.1.3), encoded by FBBCLEJG_00649.
- L-Aspartate 4-semialdehyde + Pyruvate => 2,3-Dihydrodipicolinate + 2 H2O + H+ in the cytosol. Dihydrodipicolinate synthase, encoded by FBBCLEJG_00784.
- 2,3-Dihydrodipicolinate + H+ + NADPH => NADP+ + 2,3,4,5-Tetrahydrodipicolinate in the cytosol. Dihydrodipicolinate reductase (NADPH) (EC 1.3.1.26), encoded by FBBCLEJG_01744.
- H2O + Succinyl-CoA + 2,3,4,5-Tetrahydrodipicolinate => CoA + N-Succinyl-2-L-amino-6-oxoheptanedioate in the cytosol. Tetrahydrodipicolinate succinylase (EC 2.3.1.117), encoded by FBBCLEJG_00351.
- 2-Oxoglutarate + N-Succinyl-LL-2,6-diaminoheptanedioate <=> L-Glutamate + N-Succinyl-2-L-amino-6-oxoheptanedioate in the cytosol. Succinyldiaminopimelate transaminase (EC 2.6.1.17), no gene assigned.
- ATP + L-Homoserine => ADP + H+ + O-Phospho-L-homoserine in the cytosol. Homoserine kinase (EC 2.7.1.39), encoded by FBBCLEJG_00650.
- H2O + O-Phospho-L-homoserine => Phosphate + L-Threonine in the cytosol. Threonine synthase (EC 4.2.3.1), encoded by FBBCLEJG_01194.
- L-Threonine => Acetaldehyde + Glycine in the cytosol. Threonine aldolase (EC 4.1.2.48, 4.1.2.5), encoded by FBBCLEJG_01914.
- H2O + N-Succinyl-LL-2,6-diaminoheptanedioate => LL-2,6-Diaminoheptanedioate + Succinate in the cytosol. Succinyl-diaminopimelate desuccinylase (EC 3.5.1.18), encoded by FBBCLEJG_01548.
- LL-2,6-Diaminoheptanedioate <=> Meso-2,6-Diaminoheptanedioate in the cytosol. Diaminopimelate epimerase (EC 5.1.1.7), no gene assigned.
- Meso-2,6-Diaminoheptanedioate + H+ => CO2 + L-Lysine in the cytosol. Diaminopimelate decarboxylase (EC 4.1.1.20), encoded by FBBCLEJG_01359.
- H+ + L-Lysine => 1,5-Diaminopentane + CO2 in the cytosol. Lysine decarboxylase (EC 4.1.1.18), encoded by FBBCLEJG_00522.
- L-Allo-threonine => Acetaldehyde + Glycine in the cytosol. L-allo-Threonine Aldolase, no gene assigned.

Genes: FBBCLEJG_00787, FBBCLEJG_01449, FBBCLEJG_01765, FBBCLEJG_01822, FBBCLEJG_01359, FBBCLEJG_01744, FBBCLEJG_00784, FBBCLEJG_00649, FBBCLEJG_00650, FBBCLEJG_00522, FBBCLEJG_01548, FBBCLEJG_00351, FBBCLEJG_01914, FBBCLEJG_01194

Subsystem: Threonine and Lysine Metabolism